One subsystem of SRR9274568.asm1 (Gibbons-Lab/2021_microbiome_course_data), a genome-scale metabolic model of an organism or community that the file does not name: 7 reactions and 6 genes.
The model file names no subsystems; reactions are grouped by the subsystem or pathway that their identifiers have in BiGG, VMH, KEGG or MetaCyc, so a group may be only a fragment of its pathway.

1. CHOLD3
   Choline + NADP+ => Betaine aldehyde + H+ + NADPH  (cytosol)
   Genes: k141_25_335 or k141_25_418

2. Betaine-aldehyde dehydrogenase, EC 1.2.1.8
   Betaine aldehyde + H2O + NAD+ => Glycine betaine + 2 H+ + NADH  (cytosol)

3. Glycine-cleavage complex, EC 1.4.4.2
   Glycine + H+ + Lipoylprotein S2X => S Aminomethyldihydrolipoylprotein CH6NS2X + CO2  (cytosol)
   Genes: k141_31_50

4. 2-Oxobutanoate dehydrogenase, cytosolic
   2-Oxobutanoate + CoA + NAD+ => CO2 + NADH + Propanoyl-CoA  (cytosol)
   Genes: k141_22_56

5. SERDA
   L-Serine => 2-aminoprop-2-enoate + H2O + H+  (cytosol)
   Genes: k141_12_38

6. APDH
   2-aminoprop-2-enoate + H2O + H+ => Ammonium + Pyruvate  (cytosol)

7. L-serine ammonia-lyase, EC 4.3.1.15, 4.3.1.17, 4.3.1.19
   L-Serine => H+ + Ammonia + Pyruvate  (cytosol)
   Genes: k141_28_2

Genes: k141_25_335, k141_25_418, k141_31_50, k141_22_56, k141_12_38, k141_28_2

Subsystem: Glycine, serine and threonine metabolism